Lysine biosynthesis in Neisseria sicca
Subsystem of 490.259 (emmamglass/ProbioticsAndWomensHealth), a genome-scale metabolic model of Neisseria sicca. It holds 10 reactions and 14 genes.
The model file names no subsystems; reactions are grouped by the subsystem or pathway that their identifiers have in BiGG, VMH, KEGG or MetaCyc, so a group may be only a fragment of its pathway.
Gene identifiers with a prefix, such as nsi:A6J88_12945, appear to be sequence matches in KEGG and can belong to other species.

- N-Succinyl-L-2,6-diaminopimelate + H2O <=> Succinate + LL-2,6-Diaminopimelate in the cytosol. N-Succinyl-LL-2,6-diaminoheptanedioate amidohydrolase (EC 3.5.1.18), encoded by nsi:A6J88_12945.
- LL-2,6-Diaminopimelate <=> meso-2,6-Diaminopimelate in the cytosol. DAPE (EC 5.1.1.7), encoded by nsi:A6J88_12640.
- H+ + meso-2,6-Diaminopimelate => L-Lysine + CO2 in the cytosol. DAP-decarboxylase (EC 4.1.1.20), encoded by nmj:NM96_07710.
- ATP + meso-2,6-Diaminopimelate + UDP-N-acetylmuramoyl-L-alanyl-D-glutamate => UDP-N-acetylmuramoyl-L-alanyl-D-gamma-glutamyl-meso-2-6-diaminopimelate + ADP + Phosphate + H+ in the cytosol. Udp-N-Acetylmuramoyl-L-Alanyl-D-Glutamate:(L)-Meso-2,6-Diaminoheptanedioate Gamma-Ligase (Adp-Forming) (EC 6.3.2.13), encoded by nmj:NM96_12855.
- Ala-Ala + UDP-N-acetylmuramoyl-L-alanyl-D-gamma-glutamyl-meso-2-6-diaminopimelate + ATP <=> UDP-N-acetylmuramoyl-L-alanyl-D-glutamyl-6-carboxy-L-lysyl-D-alanyl- D-alanine + ADP + Phosphate + H+ in the cytosol. UDP-N-acetylmuramoyl-L-alanyl-D-glutamyl-meso-2,6-diaminopimeloyl-D-alanyl-D-alanine synthetase (EC 6.3.2.10, 6.3.2.15), encoded by nel:NELON_02860 or hmo:HM1_1592 or halk:CUU95_12670 or net:Neut_0908.
- L-2-Aminoadipate + 2-Oxoglutarate <=> L-Glutamate + 2-Oxoadipate in the cytosol. 2-Aminoadipic Aminotransferase (EC 2.6.1.39), encoded by anr:Ana3638_18210.
- 2-Oxoglutarate + N-Succinyl-L-2,6-diaminopimelate <=> L-Glutamate + N-Succinyl-L-2-amino-6-oxopimelate in the cytosol. N-Succinyl-L-2,6-Diaminoheptanedioate:2-Oxoglutarate Amino-Transferase (EC 2.6.1.17), encoded by nsi:A6J88_09385 or nsi:A6J88_07875.
- tetrahydrodipicolinate + H2O + Succinyl-CoA <=> N-Succinyl-L-2-amino-6-oxopimelate + CoA in the cytosol. Succinyl-Coa:2,3,4,5-Tetrahydropyridine-2,6-Dicarboxylate N-Succinyltransferase (EC 2.3.1.117), encoded by nsi:A6J88_01440 or sper:EW093_11820.
- NAD + tetrahydrodipicolinate <=> Dihydrodipicolinate + NADH + H+ in the cytosol. (S)-2,3,4,5-tetrahydropyridine-2,6-dicarboxylate:NAD(P)+ oxidoreductase (EC 1.3.1.26), encoded by nsi:A6J88_02450.
- NADP + tetrahydrodipicolinate <=> NADPH + H+ + Dihydrodipicolinate in the cytosol. (S)-2,3,4,5-tetrahydropyridine-2,6-dicarboxylate:NAD(P)+ oxidoreductase (EC 1.3.1.26), encoded by nsi:A6J88_02450.